Biosynthesis of siderophore group nonribosomal peptides in Cyclobacterium marinum (strain ATCC 25205 / DSM 745)
Subsystem of Path2Models BMID000000140489, a genome-scale metabolic model of Cyclobacterium marinum (strain ATCC 25205 / DSM 745). It holds 1 reaction and 1 gene.
The model assigns no subsystems; reactions are grouped by the KEGG pathway of their KEGG reaction, so a group may be only a fragment of its pathway. Arrows are two-way because the pipeline did not curate directions.

- chorismate(2-) ⇌ isochorismate(2-) in the intracellular. chorismate hydroxymutase (EC 5.4.4.2, 5.4.99.6), encoded by Cycma_3171. KEGG R01717.